One subsystem of Path2Models BMID000000141016, a genome-scale metabolic model of Thermodesulfobacterium sp. (strain OPB45): 16 reactions and 11 genes.
The model assigns no subsystems; reactions are grouped by the KEGG pathway of their KEGG reaction, so a group may be only a fragment of its pathway. Arrows are two-way because the pipeline did not curate directions.

- D-fructofuranose 1,6-bisphosphate(4-) <-> D-glyceraldehyde 3-phosphate + glycerone phosphate in the intracellular. D-fructose-1,6-bisphosphate D-glyceraldehyde-3-phosphate-lyase (glycerone-phosphate-forming) (EC 4.1.2.13), encoded by TOPB45_0677. KEGG R01068, R01070.
- sedoheptulose 7-phosphate(2-) + D-glyceraldehyde 3-phosphate <-> D-xylulose 5-phosphate(2-) + D-ribose 5-phosphate in the intracellular. Sedoheptulose-7-phosphate:D-glyceraldehyde-3-phosphate glycolaldehyde transferase (EC 2.2.1.1), encoded by TOPB45_1400. KEGG R01641.
- H(+) + AMP + 5-phosphoribosyl diphosphate <-> ATP + D-ribose 5-phosphate in the intracellular. ATP:D-ribose-5-phosphate diphosphotransferase (EC 2.7.6.1), encoded by TOPB45_0075. KEGG R01049.
- H(+) + ADP + D-ribose 5-phosphate <-> ATP + beta-D-ribose in the intracellular. ATP:D-ribose 5-phosphotransferase (EC 2.7.1.15), encoded by TOPB45_0558. KEGG R01051.
- D-ribulose 5-phosphate(2-) <-> D-ribose 5-phosphate in the intracellular. D-ribose-5-phosphate aldose-ketose-isomerase (EC 5.3.1.20, 5.3.1.6), encoded by TOPB45_0014. KEGG R01056.
- alpha-D-ribose 1-phosphate(2-) <-> D-ribose 5-phosphate in the intracellular. D-Ribose 1,5-phosphomutase (EC 5.4.2.2, 5.4.2.7), encoded by TOPB45_0214. KEGG R01057.
- D-xylulose 5-phosphate(2-) <-> D-ribulose 5-phosphate(2-) in the intracellular. D-Ribulose-5-phosphate 3-epimerase (EC 5.1.3.1), encoded by TOPB45_0695. KEGG R01529.
- D-xylulose 5-phosphate(2-) + D-erythrose 4-phosphate(2-) <-> D-glyceraldehyde 3-phosphate + beta-D-fructofuranose 6-phosphate(2-) in the intracellular. D-Fructose 6-phosphate:D-glyceraldehyde-3-phosphate glycolaldehyde transferase (EC 2.2.1.1), encoded by TOPB45_1400. KEGG R01067, R01830.
- D-erythrose 4-phosphate(2-) + beta-D-fructofuranose 6-phosphate(2-) <-> sedoheptulose 7-phosphate(2-) + D-glyceraldehyde 3-phosphate in the intracellular. sedoheptulose-7-phosphate:D-glyceraldehyde-3-phosphate glyceronetransferase (EC 2.2.1.2), encoded by TOPB45_0487. KEGG R01827, R08575.
- H2O + NADP(+) + D-glyceraldehyde 3-phosphate <-> 2 H(+) + 3-phospho-D-glycerate + NADPH in the intracellular. D-glyceraldehyde 3-phosphate:NADP+ oxidoreductase (EC 1.2.1.9), encoded by TOPB45_0887. KEGG R01058.
- H(+) + D-fructofuranose 1,6-bisphosphate(4-) + ADP <-> ATP + beta-D-fructofuranose 6-phosphate(2-) in the intracellular. ATP:D-fructose-6-phosphate 1-phosphotransferase (EC 2.7.1.11), encoded by TOPB45_1305 or TOPB45_0677. KEGG R00756, R04779.
- H2O + D-fructofuranose 1,6-bisphosphate(4-) <-> beta-D-fructofuranose 6-phosphate(2-) + phosphate in the intracellular. D-Fructose-1,6-bisphosphate 1-phosphohydrolase (EC 3.1.3.11), encoded by TOPB45_0677 or TOPB45_1305. KEGG R00762, R04780.
- beta-D-fructofuranose 6-phosphate(2-) <-> alpha-D-glucose 6-phosphate(2-) in the intracellular. alpha-D-Glucose 6-phosphate ketol-isomerase (EC 5.3.1.9), encoded by TOPB45_0294. KEGG R02740.
- alpha-D-glucose 6-phosphate(2-) <-> beta-D-glucose 6-phosphate(2-) in the intracellular. alpha-D-Glucose 6-phosphate ketol-isomerase (EC 5.1.3.15, 5.3.1.9), encoded by TOPB45_0294. KEGG R02739.
- H(+) + AMP + D-fructofuranose 1,6-bisphosphate(4-) <-> ADP + beta-D-fructofuranose 6-phosphate(2-) in the intracellular. ADP:D-fructose-6-phosphate 1-phosphotransferase (EC 2.7.1.146), encoded by TOPB45_0677 or TOPB45_1305. KEGG R05805, R09084.
- H(+) + 2-deoxy-D-ribofuranose 5-phosphate(2-) + ADP <-> ATP + Deoxyribose in the intracellular. R02750 (EC 2.7.1.15), encoded by TOPB45_0558. KEGG R02750.

Genes: TOPB45_0677, TOPB45_1305, TOPB45_0294, TOPB45_0558, TOPB45_0075, TOPB45_1400, TOPB45_0014, TOPB45_0695, TOPB45_0487, TOPB45_0214, TOPB45_0887

Subsystem: Pentose phosphate pathway